Starch and sucrose metabolism in Desulforamulus ruminis DSM 2154
Subsystem of KBase model GCF_000215085.1, a genome-scale metabolic model of Desulforamulus ruminis DSM 2154. It holds 5 reactions and 4 genes.
The model file names no subsystems; reactions are grouped by the subsystem or pathway that their identifiers have in BiGG, VMH, KEGG or MetaCyc, so a group may be only a fragment of its pathway.

1. ATP:alpha-D-glucose-1-phosphate adenylyltransferase, EC 2.7.7.27
   ATP + Glucose-1-phosphate <=> PPi + ADPglucose  (cytosol)
   Genes: DESRU_RS13110 and DESRU_RS13115

2. Amylomaltase (maltotriose), EC 2.4.1.25, 2.4.1.8, 3.2.1.20
   Maltose + Amylotriose <=> D-Glucose + Maltotetraose  (cytosol)
   Genes: DESRU_RS13095

3. Amylomaltase (maltotetraose), EC 2.4.1.25, 2.4.1.8, 3.2.1.20
   Maltose + Maltotetraose <=> D-Glucose + Maltopentaose  (cytosol)
   Genes: DESRU_RS13095

4. Amylomaltase (maltopentaose), EC 2.4.1.25, 2.4.1.8, 3.2.1.20
   Maltose + Maltopentaose <=> D-Glucose + Maltohexaose  (cytosol)
   Genes: DESRU_RS13095

5. CTP:alpha-D-glucose-1-phosphate cytidylyltransferase, EC 2.7.7.33
   CTP + Glucose-1-phosphate <=> PPi + CDP-glucose  (cytosol)
   Genes: DESRU_RS09995

Genes: DESRU_RS13095, DESRU_RS13110, DESRU_RS13115, DESRU_RS09995